blankName (bsc-life/mteapy): Formation and hydrolysis of cholesterol esters
Organism: Homo sapiens
179 reactions and 4 genes.

- cholesterol-ester plasma pool → 0.0001 cholesterol-ester-10,13,16,19-docosa + 0.0001 cholesterol-ester-10,13,16-docosa + 0.0001 cholesterol-ester-10-hepta + 0.0001 cholesterol-ester-11,14,17-eico + 0.0001 cholesterol-ester-11,14-eicosa + 0.0001 cholesterol-ester-11-docose + 0.0001 cholesterol-ester-11-eico + 0.0001 cholesterol-ester-12,15,18,21-tetracosa + 0.0001 cholesterol-ester-13,16,19-doco + 0.0001 cholesterol-ester-13,16-docosa + 0.0001 cholesterol-ester-13-docose + 0.0001 cholesterol-ester-13-eicose + 0.0001 cholesterol-ester-13-octade + 0.0001 cholesterol-ester-15-tetra + 0.0041 cholesterol-ester-4,7,10,13,16,19-doco + 0.0001 cholesterol-ester-4,7,10,13,16-docosa + 0.0071 cholesterol-ester-5,8,11,14,17-eico + 0.0001 cholesterol-ester-5,8,11-eico + 0.0001 cholesterol-ester-5-tetra + 0.0001 cholesterol-ester-6,9,12,15,18,21-tetra + 0.0001 cholesterol-ester-6,9,12,15,18-tetraco + 0.0001 cholesterol-ester-6,9,12,15-octa + 0.0001 cholesterol-ester-6,9-octa + 0.0001 cholesterol-ester-7,10,13,16,19-docosa + 0.0001 cholesterol-ester-7,10,13,16-docosa + 0.0406 cholesterol-ester-7-hexa + 0.0001 cholesterol-ester-7-octade + 0.0001 cholesterol-ester-7-tetrade + 0.0001 cholesterol-ester-8,11,14,17-eico + 0.0001 cholesterol-ester-8,11-eico + 0.0001 cholesterol-ester-9,12,15,18,21-tetra + 0.0001 cholesterol-ester-9,12,15,18-tetraco + 0.0001 cholesterol-ester-9-eicose + 0.0001 cholesterol-ester-9-heptade + 0.0001 cholesterol-ester-9-octa + 0.0001 cholesterol-ester-9-tetrade + 0.0518 cholesterol-ester-arach + 0.0001 cholesterol-ester-cis-vac + 0.005 cholesterol-ester-dihomo-gamma + 0.0001 cholesterol-ester-docosa + 0.0001 cholesterol-ester-eico + 0.0001 cholesterol-ester-gamma-lin + 0.0001 cholesterol-ester-heneico + 0.0001 cholesterol-ester-hepta + 0.0001 cholesterol-ester-hexacosa + 0.0001 cholesterol-ester-hexecose + 0.0001 cholesterol-ester-laur + 0.5254 cholesterol-ester-lin + 0.0061 cholesterol-ester-linolen + 0.0081 cholesterol-ester-myrist + 0.0001 cholesterol-ester-nanode + 0.1958 cholesterol-ester-ol + 0.138 cholesterol-ester-palm + 0.0001 cholesterol-ester-palmn + 0.0001 cholesterol-ester-penta + 0.0132 cholesterol-ester-stea + 0.0001 cholesterol-ester-tetraco + 0.0001 cholesterol-ester-trico + 0.0001 cholesterol-ester-tridec in the lysosome. MAR03537, no gene assigned.
- cholesterol-ester-10,13,16,19-docosa + H2O → 10,13,16,19-docosatetraenoic acid + cholesterol + H+ in the lysosome. Steryl-ester acylhydrolase (EC 3.1.1.13), encoded by LIPA or CEL.
- cholesterol-ester-10,13,16-docosa + H2O → 10,13,16-docosatriynoic acid + cholesterol + H+ in the lysosome. Steryl-ester acylhydrolase (EC 3.1.1.13), encoded by LIPA or CEL.
- cholesterol-ester-10-hepta + H2O → (10Z)-heptadecenoic acid + cholesterol + H+ in the lysosome. Steryl-ester acylhydrolase (EC 3.1.1.13), encoded by LIPA or CEL.
- cholesterol-ester-11,14,17-eico + H2O → (11Z,14Z,17Z)-eicosatrienoic acid + cholesterol + H+ in the lysosome. Steryl-ester acylhydrolase (EC 3.1.1.13), encoded by LIPA or CEL.
- cholesterol-ester-11,14-eicosa + H2O → (11Z,14Z)-eicosadienoic acid + cholesterol + H+ in the lysosome. Steryl-ester acylhydrolase (EC 3.1.1.13), encoded by LIPA or CEL.
- cholesterol-ester-11-docose + H2O → cholesterol + cis-cetoleic acid + H+ in the lysosome. Steryl-ester acylhydrolase (EC 3.1.1.13), encoded by LIPA or CEL.
- cholesterol-ester-11-eico + H2O → cholesterol + cis-gondoic acid + H+ in the lysosome. Steryl-ester acylhydrolase (EC 3.1.1.13), encoded by LIPA or CEL.
- cholesterol-ester-12,15,18,21-tetracosa + H2O → 12,15,18,21-tetracosatetraenoic acid + cholesterol + H+ in the lysosome. Steryl-ester acylhydrolase (EC 3.1.1.13), encoded by LIPA or CEL.
- cholesterol-ester-13,16,19-doco + H2O → 13,16,19-docosatrienoic acid + cholesterol + H+ in the lysosome. Steryl-ester acylhydrolase (EC 3.1.1.13), encoded by LIPA or CEL.
- cholesterol-ester-13,16-docosa + H2O → (13Z,16Z)-docosadienoic acid + cholesterol + H+ in the lysosome. Steryl-ester acylhydrolase (EC 3.1.1.13), encoded by LIPA or CEL.
- cholesterol-ester-13-docose + H2O → cholesterol + cis-erucic acid + H+ in the lysosome. Steryl-ester acylhydrolase (EC 3.1.1.13), encoded by LIPA or CEL.
- cholesterol-ester-13-eicose + H2O → (13Z)-eicosenoic acid + cholesterol + H+ in the lysosome. Steryl-ester acylhydrolase (EC 3.1.1.13), encoded by LIPA or CEL.
- cholesterol-ester-13-octade + H2O → (13Z)-octadecenoic acid + cholesterol + H+ in the lysosome. Steryl-ester acylhydrolase (EC 3.1.1.13), encoded by LIPA or CEL.
- cholesterol-ester-15-tetra + H2O → cholesterol + H+ + nervonic acid in the lysosome. Steryl-ester acylhydrolase (EC 3.1.1.13), encoded by LIPA or CEL.
- cholesterol-ester-4,7,10,13,16,19-doco + H2O → cholesterol + DHA + H+ in the lysosome. Steryl-ester acylhydrolase (EC 3.1.1.13), encoded by LIPA or CEL.
- cholesterol-ester-4,7,10,13,16-docosa + H2O → (4Z,7Z,10Z,13Z,16Z)-DPA + cholesterol + H+ in the lysosome. Steryl-ester acylhydrolase (EC 3.1.1.13), encoded by LIPA or CEL.
- cholesterol-ester-5,8,11,14,17-eico + H2O → cholesterol + EPA + H+ in the lysosome. Steryl-ester acylhydrolase (EC 3.1.1.13), encoded by LIPA or CEL.
- cholesterol-ester-5,8,11-eico + H2O → cholesterol + H+ + mead acid in the lysosome. Steryl-ester acylhydrolase (EC 3.1.1.13), encoded by LIPA or CEL.
- cholesterol-ester-5-tetra + H2O → cholesterol + H+ + physeteric acid in the lysosome. Steryl-ester acylhydrolase (EC 3.1.1.13), encoded by LIPA or CEL.
- cholesterol-ester-6,9,12,15,18,21-tetra + H2O → (6Z,9Z,12Z,15Z,18Z,21Z)-THA + cholesterol + H+ in the lysosome. Steryl-ester acylhydrolase (EC 3.1.1.13), encoded by LIPA or CEL.
- cholesterol-ester-6,9,12,15,18-tetraco + H2O → (6Z,9Z,12Z,15Z,18Z)-TPA + cholesterol + H+ in the lysosome. Steryl-ester acylhydrolase (EC 3.1.1.13), encoded by LIPA or CEL.
- cholesterol-ester-6,9,12,15-octa + H2O → cholesterol + H+ + stearidonic acid in the lysosome. Steryl-ester acylhydrolase (EC 3.1.1.13), encoded by LIPA or CEL.
- cholesterol-ester-6,9-octa + H2O → (6Z,9Z)-octadecadienoic acid + cholesterol + H+ in the lysosome. Steryl-ester acylhydrolase (EC 3.1.1.13), encoded by LIPA or CEL.
- cholesterol-ester-7,10,13,16,19-docosa + H2O → cholesterol + DPA + H+ in the lysosome. Steryl-ester acylhydrolase (EC 3.1.1.13), encoded by LIPA or CEL.
- cholesterol-ester-7,10,13,16-docosa + H2O → adrenic acid + cholesterol + H+ in the lysosome. Steryl-ester acylhydrolase (EC 3.1.1.13), encoded by LIPA or CEL.
- cholesterol-ester-7-hexa + H2O → 7-palmitoleic acid + cholesterol + H+ in the lysosome. Steryl-ester acylhydrolase (EC 3.1.1.13), encoded by LIPA or CEL.
- cholesterol-ester-7-octade + H2O → (7Z)-octadecenoic acid + cholesterol + H+ in the lysosome. Steryl-ester acylhydrolase (EC 3.1.1.13), encoded by LIPA or CEL.
- cholesterol-ester-7-tetrade + H2O → (7Z)-tetradecenoic acid + cholesterol + H+ in the lysosome. Steryl-ester acylhydrolase (EC 3.1.1.13), encoded by LIPA or CEL.
- cholesterol-ester-8,11,14,17-eico + H2O → cholesterol + H+ + omega-3-arachidonic acid in the lysosome. Steryl-ester acylhydrolase (EC 3.1.1.13), encoded by LIPA or CEL.
- cholesterol-ester-8,11-eico + H2O → 8,11-eicosadienoic acid + cholesterol + H+ in the lysosome. Steryl-ester acylhydrolase (EC 3.1.1.13), encoded by LIPA or CEL.
- cholesterol-ester-9,12,15,18,21-tetra + H2O → (9Z,12Z,15Z,18Z,21Z)-TPA + cholesterol + H+ in the lysosome. Steryl-ester acylhydrolase (EC 3.1.1.13), encoded by LIPA or CEL.
- cholesterol-ester-9,12,15,18-tetraco + H2O → (9Z,12Z,15Z,18Z)-TTA + cholesterol + H+ in the lysosome. Steryl-ester acylhydrolase (EC 3.1.1.13), encoded by LIPA or CEL.
- cholesterol-ester-9-eicose + H2O → 9-eicosenoic acid + cholesterol + H+ in the lysosome. Steryl-ester acylhydrolase (EC 3.1.1.13), encoded by LIPA or CEL.
- cholesterol-ester-9-heptade + H2O → 9-heptadecylenic acid + cholesterol + H+ in the lysosome. Steryl-ester acylhydrolase (EC 3.1.1.13), encoded by LIPA or CEL.
- cholesterol-ester-9-octa + H2O → cholesterol + elaidate + H+ in the lysosome. Steryl-ester acylhydrolase (EC 3.1.1.13), encoded by LIPA or CEL.
- cholesterol-ester-9-tetrade + H2O → (9E)-tetradecenoic acid + cholesterol + H+ in the lysosome. Steryl-ester acylhydrolase (EC 3.1.1.13), encoded by LIPA or CEL.
- cholesterol-ester-arach + H2O → arachidonate + cholesterol + H+ in the lysosome. Steryl-ester acylhydrolase (EC 3.1.1.13), encoded by LIPA or CEL. PMID 11230747, 8112342.
- cholesterol-ester-cis-vac + H2O → cholesterol + cis-vaccenic acid + H+ in the lysosome. Steryl-ester acylhydrolase (EC 3.1.1.13), encoded by LIPA or CEL.
- cholesterol-ester-dihomo-gamma + H2O → cholesterol + dihomo-gamma-linolenate + H+ in the lysosome. Steryl-ester acylhydrolase (EC 3.1.1.13), encoded by LIPA or CEL.
- cholesterol-ester-docosa + H2O → behenic acid + cholesterol + H+ in the lysosome. Steryl-ester acylhydrolase (EC 3.1.1.13), encoded by LIPA or CEL.
- cholesterol-ester-eico + H2O → cholesterol + eicosanoate + H+ in the lysosome. Steryl-ester acylhydrolase (EC 3.1.1.13), encoded by LIPA or CEL.
- cholesterol-ester-gamma-lin + H2O → cholesterol + gamma-linolenate + H+ in the lysosome. Steryl-ester acylhydrolase (EC 3.1.1.13), encoded by LIPA or CEL.
- cholesterol-ester-heneico + H2O → cholesterol + H+ + heneicosanoic acid in the lysosome. Steryl-ester acylhydrolase (EC 3.1.1.13), encoded by LIPA or CEL.
- cholesterol-ester-hepta + H2O → cholesterol + H+ + margaric acid in the lysosome. Steryl-ester acylhydrolase (EC 3.1.1.13), encoded by LIPA or CEL.
- cholesterol-ester-hexacosa + H2O → cerotic acid + cholesterol + H+ in the lysosome. Steryl-ester acylhydrolase (EC 3.1.1.13), encoded by LIPA or CEL.
- cholesterol-ester-hexecose + H2O → cholesterol + H+ + ximenic acid in the lysosome. Steryl-ester acylhydrolase (EC 3.1.1.13), encoded by LIPA or CEL.
- cholesterol-ester-laur + H2O → cholesterol + H+ + lauric acid in the lysosome. Steryl-ester acylhydrolase (EC 3.1.1.13), encoded by LIPA or CEL.
- cholesterol-ester-lin + H2O → cholesterol + H+ + linoleate in the lysosome. Steryl-ester acylhydrolase (EC 3.1.1.13), encoded by LIPA or CEL. PMID 11230747, 8112342.
- cholesterol-ester-linolen + H2O → cholesterol + H+ + linolenate in the lysosome. Steryl-ester acylhydrolase (EC 3.1.1.13), encoded by LIPA or CEL.
- cholesterol-ester-myrist + H2O → cholesterol + H+ + myristic acid in the lysosome. Steryl-ester acylhydrolase (EC 3.1.1.13), encoded by LIPA or CEL.
- cholesterol-ester plasma pool ⇌ 0.0001 cholesterol-ester-10,13,16,19-docosa + 0.0001 cholesterol-ester-10,13,16-docosa + 0.0001 cholesterol-ester-10-hepta + 0.0001 cholesterol-ester-11,14,17-eico + 0.0001 cholesterol-ester-11,14-eicosa + 0.0001 cholesterol-ester-11-docose + 0.0001 cholesterol-ester-11-eico + 0.0001 cholesterol-ester-12,15,18,21-tetracosa + 0.0001 cholesterol-ester-13,16,19-doco + 0.0001 cholesterol-ester-13,16-docosa + 0.0001 cholesterol-ester-13-docose + 0.0001 cholesterol-ester-13-eicose + 0.0001 cholesterol-ester-13-octade + 0.0001 cholesterol-ester-15-tetra + 0.0041 cholesterol-ester-4,7,10,13,16,19-doco + 0.0001 cholesterol-ester-4,7,10,13,16-docosa + 0.0071 cholesterol-ester-5,8,11,14,17-eico + 0.0001 cholesterol-ester-5,8,11-eico + 0.0001 cholesterol-ester-5-tetra + 0.0001 cholesterol-ester-6,9,12,15,18,21-tetra + 0.0001 cholesterol-ester-6,9,12,15,18-tetraco + 0.0001 cholesterol-ester-6,9,12,15-octa + 0.0001 cholesterol-ester-6,9-octa + 0.0001 cholesterol-ester-7,10,13,16,19-docosa + 0.0001 cholesterol-ester-7,10,13,16-docosa + 0.0406 cholesterol-ester-7-hexa + 0.0001 cholesterol-ester-7-octade + 0.0001 cholesterol-ester-7-tetrade + 0.0001 cholesterol-ester-8,11,14,17-eico + 0.0001 cholesterol-ester-8,11-eico + 0.0001 cholesterol-ester-9,12,15,18,21-tetra + 0.0001 cholesterol-ester-9,12,15,18-tetraco + 0.0001 cholesterol-ester-9-eicose + 0.0001 cholesterol-ester-9-heptade + 0.0001 cholesterol-ester-9-octa + 0.0001 cholesterol-ester-9-tetrade + 0.0518 cholesterol-ester-arach + 0.0001 cholesterol-ester-cis-vac + 0.005 cholesterol-ester-dihomo-gamma + 0.0001 cholesterol-ester-docosa + 0.0001 cholesterol-ester-eico + 0.0001 cholesterol-ester-gamma-lin + 0.0001 cholesterol-ester-heneico + 0.0001 cholesterol-ester-hepta + 0.0001 cholesterol-ester-hexacosa + 0.0001 cholesterol-ester-hexecose + 0.0001 cholesterol-ester-laur + 0.5254 cholesterol-ester-lin + 0.0061 cholesterol-ester-linolen + 0.0081 cholesterol-ester-myrist + 0.0001 cholesterol-ester-nanode + 0.1958 cholesterol-ester-ol + 0.138 cholesterol-ester-palm + 0.0001 cholesterol-ester-palmn + 0.0001 cholesterol-ester-penta + 0.0132 cholesterol-ester-stea + 0.0001 cholesterol-ester-tetraco + 0.0001 cholesterol-ester-trico + 0.0001 cholesterol-ester-tridec in the endoplasmic reticulum. MAR03622, no gene assigned.
- cholesterol-ester-10,13,16,19-docosa + H2O → 10,13,16,19-docosatetraenoic acid + cholesterol + H+ in the endoplasmic reticulum. Steryl-ester acylhydrolase (EC 3.1.1.13), encoded by LIPA or CEL.
- cholesterol + lauroyl-CoA → cholesterol-ester-laur + CoA in the endoplasmic reticulum. Acyl-CoA:cholesterol O-acyltransferase (EC 2.3.1.26), encoded by SOAT1 or SOAT2.
- cholesterol-ester-laur + H2O → cholesterol + H+ + lauric acid in the endoplasmic reticulum. Steryl-ester acylhydrolase (EC 3.1.1.13), encoded by LIPA or CEL.
- cholesterol + tridecanoyl-CoA → cholesterol-ester-tridec + CoA in the endoplasmic reticulum. Acyl-CoA:cholesterol O-acyltransferase (EC 2.3.1.26), encoded by SOAT1 or SOAT2.
- cholesterol-ester-tridec + H2O → cholesterol + H+ + tridecylic acid in the endoplasmic reticulum. Steryl-ester acylhydrolase (EC 3.1.1.13), encoded by LIPA or CEL.
- cholesterol + myristoyl-CoA → cholesterol-ester-myrist + CoA in the endoplasmic reticulum. Acyl-CoA:cholesterol O-acyltransferase (EC 2.3.1.26), encoded by SOAT1 or SOAT2.
- cholesterol-ester-myrist + H2O → cholesterol + H+ + myristic acid in the endoplasmic reticulum. Steryl-ester acylhydrolase (EC 3.1.1.13), encoded by LIPA or CEL.
- (9E)-tetradecenoyl-CoA + cholesterol → cholesterol-ester-9-tetrade + CoA in the endoplasmic reticulum. Acyl-CoA:cholesterol O-acyltransferase (EC 2.3.1.26), encoded by SOAT1 or SOAT2.
- cholesterol-ester-9-tetrade + H2O → (9E)-tetradecenoic acid + cholesterol + H+ in the endoplasmic reticulum. Steryl-ester acylhydrolase (EC 3.1.1.13), encoded by LIPA or CEL.
- (7Z)-tetradecenoyl-CoA + cholesterol → cholesterol-ester-7-tetrade + CoA in the endoplasmic reticulum. Acyl-CoA:cholesterol O-acyltransferase (EC 2.3.1.26), encoded by SOAT1 or SOAT2.
- cholesterol-ester-7-tetrade + H2O → (7Z)-tetradecenoic acid + cholesterol + H+ in the endoplasmic reticulum. Steryl-ester acylhydrolase (EC 3.1.1.13), encoded by LIPA or CEL.
- 5-tetradecenoyl-CoA + cholesterol → cholesterol-ester-5-tetra + CoA in the endoplasmic reticulum. Acyl-CoA:cholesterol O-acyltransferase (EC 2.3.1.26), encoded by SOAT1 or SOAT2.
- cholesterol-ester-5-tetra + H2O → cholesterol + H+ + physeteric acid in the endoplasmic reticulum. Steryl-ester acylhydrolase (EC 3.1.1.13), encoded by LIPA or CEL.
- cholesterol + pentadecanoyl-CoA → cholesterol-ester-penta + CoA in the endoplasmic reticulum. Acyl-CoA:cholesterol O-acyltransferase (EC 2.3.1.26), encoded by SOAT1 or SOAT2.
- cholesterol-ester-penta + H2O → cholesterol + H+ + pentadecylic acid in the endoplasmic reticulum. Steryl-ester acylhydrolase (EC 3.1.1.13), encoded by LIPA or CEL.
- cholesterol + palmitoyl-CoA → cholesterol-ester-palm + CoA in the endoplasmic reticulum. Acyl-CoA:cholesterol O-acyltransferase (EC 2.3.1.26), encoded by SOAT1 or SOAT2. PMID 2760547, 7822296, 9242919.
- cholesterol-ester-palm + H2O → cholesterol + H+ + palmitate in the endoplasmic reticulum. Steryl-ester acylhydrolase (EC 3.1.1.13), encoded by LIPA or CEL. PMID 11230747, 8112342.
- 7-hexadecenoyl-CoA + cholesterol → cholesterol-ester-7-hexa + CoA in the endoplasmic reticulum. Acyl-CoA:cholesterol O-acyltransferase (EC 2.3.1.26), encoded by SOAT1 or SOAT2.
- cholesterol-ester-7-hexa + H2O → 7-palmitoleic acid + cholesterol + H+ in the endoplasmic reticulum. Steryl-ester acylhydrolase (EC 3.1.1.13), encoded by LIPA or CEL.
- cholesterol + palmitoleoyl-CoA → cholesterol-ester-palmn + CoA in the endoplasmic reticulum. Acyl-CoA:cholesterol O-acyltransferase (EC 2.3.1.26), encoded by SOAT1 or SOAT2. PMID 2760547, 7822296, 9242919.
- cholesterol-ester-palmn + H2O → cholesterol + H+ + palmitolate in the endoplasmic reticulum. Steryl-ester acylhydrolase (EC 3.1.1.13), encoded by LIPA or CEL. PMID 11230747, 8112342.
- cholesterol + heptadecanoyl-CoA → cholesterol-ester-hepta + CoA in the endoplasmic reticulum. Acyl-CoA:cholesterol O-acyltransferase (EC 2.3.1.26), encoded by SOAT1 or SOAT2.
- cholesterol-ester-hepta + H2O → cholesterol + H+ + margaric acid in the endoplasmic reticulum. Steryl-ester acylhydrolase (EC 3.1.1.13), encoded by LIPA or CEL.
- (10Z)-heptadecenoyl-CoA + cholesterol → cholesterol-ester-10-hepta + CoA in the endoplasmic reticulum. Acyl-CoA:cholesterol O-acyltransferase (EC 2.3.1.26), encoded by SOAT1 or SOAT2.
- cholesterol-ester-10-hepta + H2O → (10Z)-heptadecenoic acid + cholesterol + H+ in the endoplasmic reticulum. Steryl-ester acylhydrolase (EC 3.1.1.13), encoded by LIPA or CEL.
- 9-heptadecenoyl-CoA + cholesterol → cholesterol-ester-9-heptade + CoA in the endoplasmic reticulum. Acyl-CoA:cholesterol O-acyltransferase (EC 2.3.1.26), encoded by SOAT1 or SOAT2.
- cholesterol-ester-9-heptade + H2O → 9-heptadecylenic acid + cholesterol + H+ in the endoplasmic reticulum. Steryl-ester acylhydrolase (EC 3.1.1.13), encoded by LIPA or CEL.
- cholesterol + stearoyl-CoA → cholesterol-ester-stea + CoA in the endoplasmic reticulum. Acyl-CoA:cholesterol O-acyltransferase (EC 2.3.1.26), encoded by SOAT1 or SOAT2. PMID 2760547, 7822296, 9242919.
- cholesterol-ester-stea + H2O → cholesterol + H+ + stearate in the endoplasmic reticulum. Steryl-ester acylhydrolase (EC 3.1.1.13), encoded by LIPA or CEL. PMID 11230747, 8112342.
- (13Z)-octadecenoyl-CoA + cholesterol → cholesterol-ester-13-octade + CoA in the endoplasmic reticulum. Acyl-CoA:cholesterol O-acyltransferase (EC 2.3.1.26), encoded by SOAT1 or SOAT2.
- cholesterol-ester-13-octade + H2O → (13Z)-octadecenoic acid + cholesterol + H+ in the endoplasmic reticulum. Steryl-ester acylhydrolase (EC 3.1.1.13), encoded by LIPA or CEL.
- cholesterol + cis-vaccenoyl-CoA → cholesterol-ester-cis-vac + CoA in the endoplasmic reticulum. Acyl-CoA:cholesterol O-acyltransferase (EC 2.3.1.26), encoded by SOAT1 or SOAT2.
- cholesterol-ester-cis-vac + H2O → cholesterol + cis-vaccenic acid + H+ in the endoplasmic reticulum. Steryl-ester acylhydrolase (EC 3.1.1.13), encoded by LIPA or CEL.
- cholesterol + oleoyl-CoA → cholesterol-ester-ol + CoA in the endoplasmic reticulum. Acyl-CoA:cholesterol O-acyltransferase (EC 2.3.1.26), encoded by SOAT1 or SOAT2. PMID 2760547, 7822296, 9242919.
- cholesterol-ester-ol + H2O → cholesterol + H+ + oleate in the endoplasmic reticulum. Steryl-ester acylhydrolase (EC 3.1.1.13), encoded by LIPA or CEL. PMID 11230747, 8112342.
- (9E)-octadecenoyl-CoA + cholesterol → cholesterol-ester-9-octa + CoA in the endoplasmic reticulum. Acyl-CoA:cholesterol O-acyltransferase (EC 2.3.1.26), encoded by SOAT1 or SOAT2.
- cholesterol-ester-9-octa + H2O → cholesterol + elaidate + H+ in the endoplasmic reticulum. Steryl-ester acylhydrolase (EC 3.1.1.13), encoded by LIPA or CEL.
- (7Z)-octadecenoyl-CoA + cholesterol → cholesterol-ester-7-octade + CoA in the endoplasmic reticulum. Acyl-CoA:cholesterol O-acyltransferase (EC 2.3.1.26), encoded by SOAT1 or SOAT2.
- cholesterol-ester-7-octade + H2O → (7Z)-octadecenoic acid + cholesterol + H+ in the endoplasmic reticulum. Steryl-ester acylhydrolase (EC 3.1.1.13), encoded by LIPA or CEL.
- (6Z,9Z)-octadecadienoyl-CoA + cholesterol → cholesterol-ester-6,9-octa + CoA in the endoplasmic reticulum. Acyl-CoA:cholesterol O-acyltransferase (EC 2.3.1.26), encoded by SOAT1 or SOAT2.
- cholesterol-ester-6,9-octa + H2O → (6Z,9Z)-octadecadienoic acid + cholesterol + H+ in the endoplasmic reticulum. Steryl-ester acylhydrolase (EC 3.1.1.13), encoded by LIPA or CEL.
- cholesterol + nonadecanoyl-CoA → cholesterol-ester-nanode + CoA in the endoplasmic reticulum. Acyl-CoA:cholesterol O-acyltransferase (EC 2.3.1.26), encoded by SOAT1 or SOAT2.
- cholesterol-ester-nanode + H2O → cholesterol + H+ + nonadecylic acid in the endoplasmic reticulum. Steryl-ester acylhydrolase (EC 3.1.1.13), encoded by LIPA or CEL.
- cholesterol + eicosanoyl-CoA → cholesterol-ester-eico + CoA in the endoplasmic reticulum. Acyl-CoA:cholesterol O-acyltransferase (EC 2.3.1.26), encoded by SOAT1 or SOAT2.
- cholesterol-ester-eico + H2O → cholesterol + eicosanoate + H+ in the endoplasmic reticulum. Steryl-ester acylhydrolase (EC 3.1.1.13), encoded by LIPA or CEL.
- (13Z)-eicosenoyl-CoA + cholesterol → cholesterol-ester-13-eicose + CoA in the endoplasmic reticulum. Acyl-CoA:cholesterol O-acyltransferase (EC 2.3.1.26), encoded by SOAT1 or SOAT2.
- cholesterol-ester-13-eicose + H2O → (13Z)-eicosenoic acid + cholesterol + H+ in the endoplasmic reticulum. Steryl-ester acylhydrolase (EC 3.1.1.13), encoded by LIPA or CEL.
- (11Z)-eicosenoyl-CoA + cholesterol → cholesterol-ester-11-eico + CoA in the endoplasmic reticulum. Acyl-CoA:cholesterol O-acyltransferase (EC 2.3.1.26), encoded by SOAT1 or SOAT2.
- cholesterol-ester-11-eico + H2O → cholesterol + cis-gondoic acid + H+ in the endoplasmic reticulum. Steryl-ester acylhydrolase (EC 3.1.1.13), encoded by LIPA or CEL.
- 9-eicosenoyl-CoA + cholesterol → cholesterol-ester-9-eicose + CoA in the endoplasmic reticulum. Acyl-CoA:cholesterol O-acyltransferase (EC 2.3.1.26), encoded by SOAT1 or SOAT2.
- cholesterol-ester-9-eicose + H2O → 9-eicosenoic acid + cholesterol + H+ in the endoplasmic reticulum. Steryl-ester acylhydrolase (EC 3.1.1.13), encoded by LIPA or CEL.
- (8Z,11Z)-eicosadienoyl-CoA + cholesterol → cholesterol-ester-8,11-eico + CoA in the endoplasmic reticulum. Acyl-CoA:cholesterol O-acyltransferase (EC 2.3.1.26), encoded by SOAT1 or SOAT2.
- cholesterol-ester-8,11-eico + H2O → 8,11-eicosadienoic acid + cholesterol + H+ in the endoplasmic reticulum. Steryl-ester acylhydrolase (EC 3.1.1.13), encoded by LIPA or CEL.
- (5Z,8Z,11Z)-eicosatrienoyl-CoA + cholesterol → cholesterol-ester-5,8,11-eico + CoA in the endoplasmic reticulum. Acyl-CoA:cholesterol O-acyltransferase (EC 2.3.1.26), encoded by SOAT1 or SOAT2.
- cholesterol-ester-5,8,11-eico + H2O → cholesterol + H+ + mead acid in the endoplasmic reticulum. Steryl-ester acylhydrolase (EC 3.1.1.13), encoded by LIPA or CEL.
- cholesterol + heneicosanoyl-CoA → cholesterol-ester-heneico + CoA in the endoplasmic reticulum. Acyl-CoA:cholesterol O-acyltransferase (EC 2.3.1.26), encoded by SOAT1 or SOAT2.
- cholesterol-ester-heneico + H2O → cholesterol + H+ + heneicosanoic acid in the endoplasmic reticulum. Steryl-ester acylhydrolase (EC 3.1.1.13), encoded by LIPA or CEL.
- cholesterol + docosanoyl-CoA → cholesterol-ester-docosa + CoA in the endoplasmic reticulum. Acyl-CoA:cholesterol O-acyltransferase (EC 2.3.1.26), encoded by SOAT1 or SOAT2.
- cholesterol-ester-docosa + H2O → behenic acid + cholesterol + H+ in the endoplasmic reticulum. Steryl-ester acylhydrolase (EC 3.1.1.13), encoded by LIPA or CEL.
- (13Z)-docosenoyl-CoA + cholesterol → cholesterol-ester-13-docose + CoA in the endoplasmic reticulum. Acyl-CoA:cholesterol O-acyltransferase (EC 2.3.1.26), encoded by SOAT1 or SOAT2.
- cholesterol-ester-13-docose + H2O → cholesterol + cis-erucic acid + H+ in the endoplasmic reticulum. Steryl-ester acylhydrolase (EC 3.1.1.13), encoded by LIPA or CEL.
- (11Z)-docosenoyl-CoA + cholesterol → cholesterol-ester-11-docose + CoA in the endoplasmic reticulum. Acyl-CoA:cholesterol O-acyltransferase (EC 2.3.1.26), encoded by SOAT1 or SOAT2.
- cholesterol-ester-11-docose + H2O → cholesterol + cis-cetoleic acid + H+ in the endoplasmic reticulum. Steryl-ester acylhydrolase (EC 3.1.1.13), encoded by LIPA or CEL.
- cholesterol + tricosanoyl-CoA → cholesterol-ester-trico + CoA in the endoplasmic reticulum. Acyl-CoA:cholesterol O-acyltransferase (EC 2.3.1.26), encoded by SOAT1 or SOAT2.
- cholesterol-ester-trico + H2O → cholesterol + H+ + tricosanoic acid in the endoplasmic reticulum. Steryl-ester acylhydrolase (EC 3.1.1.13), encoded by LIPA or CEL.
- cholesterol + tetracosanoyl-CoA → cholesterol-ester-tetraco + CoA in the endoplasmic reticulum. Acyl-CoA:cholesterol O-acyltransferase (EC 2.3.1.26), encoded by SOAT1 or SOAT2.
- cholesterol-ester-tetraco + H2O → cholesterol + H+ + lignocerate in the endoplasmic reticulum. Steryl-ester acylhydrolase (EC 3.1.1.13), encoded by LIPA or CEL.
- (15Z)-tetracosenoyl-CoA + cholesterol → cholesterol-ester-15-tetra + CoA in the endoplasmic reticulum. Acyl-CoA:cholesterol O-acyltransferase (EC 2.3.1.26), encoded by SOAT1 or SOAT2.
- cholesterol-ester-15-tetra + H2O → cholesterol + H+ + nervonic acid in the endoplasmic reticulum. Steryl-ester acylhydrolase (EC 3.1.1.13), encoded by LIPA or CEL.
- cholesterol + hexacosanoyl-CoA → cholesterol-ester-hexacosa + CoA in the endoplasmic reticulum. Acyl-CoA:cholesterol O-acyltransferase (EC 2.3.1.26), encoded by SOAT1 or SOAT2.
- cholesterol-ester-hexacosa + H2O → cerotic acid + cholesterol + H+ in the endoplasmic reticulum. Steryl-ester acylhydrolase (EC 3.1.1.13), encoded by LIPA or CEL.
- cholesterol + hexacosenoyl-CoA → cholesterol-ester-hexecose + CoA in the endoplasmic reticulum. Acyl-CoA:cholesterol O-acyltransferase (EC 2.3.1.26), encoded by SOAT1 or SOAT2.
- cholesterol-ester-hexecose + H2O → cholesterol + H+ + ximenic acid in the endoplasmic reticulum. Steryl-ester acylhydrolase (EC 3.1.1.13), encoded by LIPA or CEL.
- cholesterol + linolenoyl-CoA → cholesterol-ester-linolen + CoA in the endoplasmic reticulum. Acyl-CoA:cholesterol O-acyltransferase (EC 2.3.1.26), encoded by SOAT1 or SOAT2. PMID 2760547, 7822296, 9242919.
- cholesterol-ester-linolen + H2O → cholesterol + H+ + linolenate in the endoplasmic reticulum. Steryl-ester acylhydrolase (EC 3.1.1.13), encoded by LIPA or CEL. PMID 11230747, 8112342.
- (6Z,9Z,12Z,15Z)-octadecatetraenoyl-CoA + cholesterol → cholesterol-ester-6,9,12,15-octa + CoA in the endoplasmic reticulum. Acyl-CoA:cholesterol O-acyltransferase (EC 2.3.1.26), encoded by SOAT1 or SOAT2.
- cholesterol-ester-6,9,12,15-octa + H2O → cholesterol + H+ + stearidonic acid in the endoplasmic reticulum. Steryl-ester acylhydrolase (EC 3.1.1.13), encoded by LIPA or CEL.
- (8Z,11Z,14Z,17Z)-eicosatetraenoyl-CoA + cholesterol → cholesterol-ester-8,11,14,17-eico + CoA in the endoplasmic reticulum. Acyl-CoA:cholesterol O-acyltransferase (EC 2.3.1.26), encoded by SOAT1 or SOAT2.
- cholesterol-ester-8,11,14,17-eico + H2O → cholesterol + H+ + omega-3-arachidonic acid in the endoplasmic reticulum. Steryl-ester acylhydrolase (EC 3.1.1.13), encoded by LIPA or CEL.
- (5Z,8Z,11Z,14Z,17Z)-eicosapentaenoyl-CoA + cholesterol → cholesterol-ester-5,8,11,14,17-eico + CoA in the endoplasmic reticulum. Acyl-CoA:cholesterol O-acyltransferase (EC 2.3.1.26), encoded by SOAT1 or SOAT2.
- cholesterol-ester-5,8,11,14,17-eico + H2O → cholesterol + EPA + H+ in the endoplasmic reticulum. Steryl-ester acylhydrolase (EC 3.1.1.13), encoded by LIPA or CEL.
- (7Z,10Z,13Z,16Z,19Z)-docosapentaenoyl-CoA + cholesterol → cholesterol-ester-7,10,13,16,19-docosa + CoA in the endoplasmic reticulum. Acyl-CoA:cholesterol O-acyltransferase (EC 2.3.1.26), encoded by SOAT1 or SOAT2.
- cholesterol-ester-7,10,13,16,19-docosa + H2O → cholesterol + DPA + H+ in the endoplasmic reticulum. Steryl-ester acylhydrolase (EC 3.1.1.13), encoded by LIPA or CEL.
- (9Z,12Z,15Z,18Z,21Z)-tetracosapentaenoyl-CoA + cholesterol → cholesterol-ester-9,12,15,18,21-tetra + CoA in the endoplasmic reticulum. Acyl-CoA:cholesterol O-acyltransferase (EC 2.3.1.26), encoded by SOAT1 or SOAT2.
- cholesterol-ester-9,12,15,18,21-tetra + H2O → (9Z,12Z,15Z,18Z,21Z)-TPA + cholesterol + H+ in the endoplasmic reticulum. Steryl-ester acylhydrolase (EC 3.1.1.13), encoded by LIPA or CEL.
- (6Z,9Z,12Z,15Z,18Z,21Z)-tetracosahexaenoyl-CoA + cholesterol → cholesterol-ester-6,9,12,15,18,21-tetra + CoA in the endoplasmic reticulum. Acyl-CoA:cholesterol O-acyltransferase (EC 2.3.1.26), encoded by SOAT1 or SOAT2.
- cholesterol-ester-6,9,12,15,18,21-tetra + H2O → (6Z,9Z,12Z,15Z,18Z,21Z)-THA + cholesterol + H+ in the endoplasmic reticulum. Steryl-ester acylhydrolase (EC 3.1.1.13), encoded by LIPA or CEL.
- (4Z,7Z,10Z,13Z,16Z,19Z)-docosahexaenoyl-CoA + cholesterol → cholesterol-ester-4,7,10,13,16,19-doco + CoA in the endoplasmic reticulum. Acyl-CoA:cholesterol O-acyltransferase (EC 2.3.1.26), encoded by SOAT1 or SOAT2.
- cholesterol-ester-4,7,10,13,16,19-doco + H2O → cholesterol + DHA + H+ in the endoplasmic reticulum. Steryl-ester acylhydrolase (EC 3.1.1.13), encoded by LIPA or CEL.
- (11Z,14Z,17Z)-eicosatrienoyl-CoA + cholesterol → cholesterol-ester-11,14,17-eico + CoA in the endoplasmic reticulum. Acyl-CoA:cholesterol O-acyltransferase (EC 2.3.1.26), encoded by SOAT1 or SOAT2.
- cholesterol-ester-11,14,17-eico + H2O → (11Z,14Z,17Z)-eicosatrienoic acid + cholesterol + H+ in the endoplasmic reticulum. Steryl-ester acylhydrolase (EC 3.1.1.13), encoded by LIPA or CEL.
- 13,16,19-docosatrienoyl-CoA + cholesterol → cholesterol-ester-13,16,19-doco + CoA in the endoplasmic reticulum. Acyl-CoA:cholesterol O-acyltransferase (EC 2.3.1.26), encoded by SOAT1 or SOAT2.
- cholesterol-ester-13,16,19-doco + H2O → 13,16,19-docosatrienoic acid + cholesterol + H+ in the endoplasmic reticulum. Steryl-ester acylhydrolase (EC 3.1.1.13), encoded by LIPA or CEL.
- 10,13,16,19-docosatetraenoyl-CoA + cholesterol → cholesterol-ester-10,13,16,19-docosa + CoA in the endoplasmic reticulum. Acyl-CoA:cholesterol O-acyltransferase (EC 2.3.1.26), encoded by SOAT1 or SOAT2.
- 12,15,18,21-tetracosatetraenoyl-CoA + cholesterol → cholesterol-ester-12,15,18,21-tetracosa + CoA in the endoplasmic reticulum. Acyl-CoA:cholesterol O-acyltransferase (EC 2.3.1.26), encoded by SOAT1 or SOAT2.
- cholesterol-ester-12,15,18,21-tetracosa + H2O → 12,15,18,21-tetracosatetraenoic acid + cholesterol + H+ in the endoplasmic reticulum. Steryl-ester acylhydrolase (EC 3.1.1.13), encoded by LIPA or CEL.
- cholesterol + linoleoyl-CoA → cholesterol-ester-lin + CoA in the endoplasmic reticulum. Acyl-CoA:cholesterol O-acyltransferase (EC 2.3.1.26), encoded by SOAT1 or SOAT2. PMID 2760547, 7822296, 9242919.
- cholesterol-ester-lin + H2O → cholesterol + H+ + linoleate in the endoplasmic reticulum. Steryl-ester acylhydrolase (EC 3.1.1.13), encoded by LIPA or CEL. PMID 11230747, 8112342.
- cholesterol + gamma-linolenoyl-CoA → cholesterol-ester-gamma-lin + CoA in the endoplasmic reticulum. Acyl-CoA:cholesterol O-acyltransferase (EC 2.3.1.26), encoded by SOAT1 or SOAT2. PMID 2760547, 7822296, 9242919.
- cholesterol-ester-gamma-lin + H2O → cholesterol + gamma-linolenate + H+ in the endoplasmic reticulum. Steryl-ester acylhydrolase (EC 3.1.1.13), encoded by LIPA or CEL. PMID 11230747, 8112342.
- cholesterol + dihomo-gamma-linolenoyl-CoA → cholesterol-ester-dihomo-gamma + CoA in the endoplasmic reticulum. Acyl-CoA:cholesterol O-acyltransferase (EC 2.3.1.26), encoded by SOAT1 or SOAT2.
- cholesterol-ester-dihomo-gamma + H2O → cholesterol + dihomo-gamma-linolenate + H+ in the endoplasmic reticulum. Steryl-ester acylhydrolase (EC 3.1.1.13), encoded by LIPA or CEL.
- arachidonyl-CoA + cholesterol → cholesterol-ester-arach + CoA in the endoplasmic reticulum. Acyl-CoA:cholesterol O-acyltransferase (EC 2.3.1.26), encoded by SOAT1 or SOAT2. PMID 2760547, 7822296, 9242919.
- cholesterol-ester-arach + H2O → arachidonate + cholesterol + H+ in the endoplasmic reticulum. Steryl-ester acylhydrolase (EC 3.1.1.13), encoded by LIPA or CEL. PMID 11230747, 8112342.
- (7Z,10Z,13Z,16Z)-docosatetraenoyl-CoA + cholesterol → cholesterol-ester-7,10,13,16-docosa + CoA in the endoplasmic reticulum. Acyl-CoA:cholesterol O-acyltransferase (EC 2.3.1.26), encoded by SOAT1 or SOAT2.
- cholesterol-ester-7,10,13,16-docosa + H2O → adrenic acid + cholesterol + H+ in the endoplasmic reticulum. Steryl-ester acylhydrolase (EC 3.1.1.13), encoded by LIPA or CEL.
- (9Z,12Z,15Z,18Z)-tetracosatetraenoyl-CoA + cholesterol → cholesterol-ester-9,12,15,18-tetraco + CoA in the endoplasmic reticulum. Acyl-CoA:cholesterol O-acyltransferase (EC 2.3.1.26), encoded by SOAT1 or SOAT2.
- cholesterol-ester-9,12,15,18-tetraco + H2O → (9Z,12Z,15Z,18Z)-TTA + cholesterol + H+ in the endoplasmic reticulum. Steryl-ester acylhydrolase (EC 3.1.1.13), encoded by LIPA or CEL.
- (6Z,9Z,12Z,15Z,18Z)-tetracosapentaenoyl-CoA + cholesterol → cholesterol-ester-6,9,12,15,18-tetraco + CoA in the endoplasmic reticulum. Acyl-CoA:cholesterol O-acyltransferase (EC 2.3.1.26), encoded by SOAT1 or SOAT2.
- cholesterol-ester-6,9,12,15,18-tetraco + H2O → (6Z,9Z,12Z,15Z,18Z)-TPA + cholesterol + H+ in the endoplasmic reticulum. Steryl-ester acylhydrolase (EC 3.1.1.13), encoded by LIPA or CEL.
- (4Z,7Z,10Z,13Z,16Z)-docosapentaenoyl-CoA + cholesterol → cholesterol-ester-4,7,10,13,16-docosa + CoA in the endoplasmic reticulum. Acyl-CoA:cholesterol O-acyltransferase (EC 2.3.1.26), encoded by SOAT1 or SOAT2.
- cholesterol-ester-4,7,10,13,16-docosa + H2O → (4Z,7Z,10Z,13Z,16Z)-DPA + cholesterol + H+ in the endoplasmic reticulum. Steryl-ester acylhydrolase (EC 3.1.1.13), encoded by LIPA or CEL.
- (11Z,14Z)-eicosadienoyl-CoA + cholesterol → cholesterol-ester-11,14-eicosa + CoA in the endoplasmic reticulum. Acyl-CoA:cholesterol O-acyltransferase (EC 2.3.1.26), encoded by SOAT1 or SOAT2.
- cholesterol-ester-11,14-eicosa + H2O → (11Z,14Z)-eicosadienoic acid + cholesterol + H+ in the endoplasmic reticulum. Steryl-ester acylhydrolase (EC 3.1.1.13), encoded by LIPA or CEL.
- (13Z,16Z)-docosadienoyl-CoA + cholesterol → cholesterol-ester-13,16-docosa + CoA in the endoplasmic reticulum. Acyl-CoA:cholesterol O-acyltransferase (EC 2.3.1.26), encoded by SOAT1 or SOAT2.
- cholesterol-ester-13,16-docosa + H2O → (13Z,16Z)-docosadienoic acid + cholesterol + H+ in the endoplasmic reticulum. Steryl-ester acylhydrolase (EC 3.1.1.13), encoded by LIPA or CEL.
- 10,13,16-docosatrienoyl-CoA + cholesterol → cholesterol-ester-10,13,16-docosa + CoA in the endoplasmic reticulum. Acyl-CoA:cholesterol O-acyltransferase (EC 2.3.1.26), encoded by SOAT1 or SOAT2.
- cholesterol-ester-10,13,16-docosa + H2O → 10,13,16-docosatriynoic acid + cholesterol + H+ in the endoplasmic reticulum. Steryl-ester acylhydrolase (EC 3.1.1.13), encoded by LIPA or CEL.
- cholesterol-ester-tridec + H2O → cholesterol + H+ + tridecylic acid in the lysosome. Steryl-ester acylhydrolase (EC 3.1.1.13), encoded by LIPA or CEL.
- cholesterol-ester-penta + H2O → cholesterol + H+ + pentadecylic acid in the lysosome. Steryl-ester acylhydrolase (EC 3.1.1.13), encoded by LIPA or CEL.
- cholesterol-ester-palm + H2O → cholesterol + H+ + palmitate in the lysosome. Steryl-ester acylhydrolase (EC 3.1.1.13), encoded by LIPA or CEL. PMID 11230747, 8112342.
- cholesterol-ester-palmn + H2O → cholesterol + H+ + palmitolate in the lysosome. Steryl-ester acylhydrolase (EC 3.1.1.13), encoded by LIPA or CEL.
- cholesterol-ester-stea + H2O → cholesterol + H+ + stearate in the lysosome. Steryl-ester acylhydrolase (EC 3.1.1.13), encoded by LIPA or CEL. PMID 11230747, 8112342.
- cholesterol-ester-ol + H2O → cholesterol + H+ + oleate in the lysosome. Steryl-ester acylhydrolase (EC 3.1.1.13), encoded by LIPA or CEL. PMID 11230747, 8112342.
- cholesterol-ester-nanode + H2O → cholesterol + H+ + nonadecylic acid in the lysosome. Steryl-ester acylhydrolase (EC 3.1.1.13), encoded by LIPA or CEL.
- cholesterol-ester-trico + H2O → cholesterol + H+ + tricosanoic acid in the lysosome. Steryl-ester acylhydrolase (EC 3.1.1.13), encoded by LIPA or CEL.
- cholesterol-ester-tetraco + H2O → cholesterol + H+ + lignocerate in the lysosome. Steryl-ester acylhydrolase (EC 3.1.1.13), encoded by LIPA or CEL.